One subsystem of KBase model GCF_000176855.2, a genome-scale metabolic model of Paracidovorax avenae ATCC 19860: 3 reactions and 1 gene.
The model file names no subsystems; reactions are grouped by the subsystem or pathway that their identifiers have in BiGG, VMH, KEGG or MetaCyc, so a group may be only a fragment of its pathway.

1. salicylate,NADH:oxygen oxidoreductase (1-hydroxylating,decarboxylating), EC 1.14.13.1
   NADH + O2 + 2 H+ + 3-Methylsalicylate => H2O + NAD + CO2 + 3-Methylcatechol  (cytosol)
   Genes: ACAV_RS18950

2. salicylate,NADH:oxygen oxidoreductase (1-hydroxylating,decarboxylating), EC 1.14.13.1
   NADH + O2 + 2 H+ + m-Cresotic acid => H2O + NAD + CO2 + 4-Methylcatechol  (cytosol)
   Genes: ACAV_RS18950

3. salicylate,NADH:oxygen oxidoreductase (1-hydroxylating,decarboxylating), EC 1.14.13.1
   NADH + O2 + 2 H+ + 4-Hydroxymethylsalicylate => H2O + NAD + CO2 + 4-Hydroxymethylcatechol  (cytosol)
   Genes: ACAV_RS18950

Subsystem: Naphthalene degradation